One subsystem of Gut microbiome atlas model msp_0646, a genome-scale metabolic model of [Bacteroides] sp. 43 108 (metagenomic species pangenome msp_0646): 3 reactions.
The model file names no subsystems; reactions are grouped by the subsystem or pathway that their identifiers have in BiGG, VMH, KEGG or MetaCyc, so a group may be only a fragment of its pathway.

reaction | equation | compartment | EC | gene rule | PMID
rxn07804 | 2 NADPH + 2 H+ + Trinitrotoluene → H2O + 2 NADP + 4-Hydroxylamino-2,6-dinitrotoluene | cytosol | 1.-.-.- | - | -
rxn07807 | 2 NADH + 2 H+ + Trinitrotoluene → H2O + 2 NAD + 4-Hydroxylamino-2,6-dinitrotoluene | cytosol | 1.-.-.- | - | -
rxn07832 | 2 NADH + 2 H+ + Trinitrotoluene ⇌ H2O + 2 NAD + 2-Hydroxylamino-4,6-dinitrotoluene | cytosol | 1.-.-.- | - | -

Subsystem: Nitrotoluene degradation